Path2Models BMID000000141334: Glyoxylate and dicarboxylate metabolism
Organism: Fusobacterium nucleatum subsp. nucleatum (strain ATCC 25586 / CIP 101130 / JCM 8532 / LMG 13131)
8 reactions and 7 genes.
The model assigns no subsystems; reactions are grouped by the KEGG pathway of their KEGG reaction, so a group may be only a fragment of its pathway. Arrows are two-way because the pipeline did not curate directions.

- CoA + acetoacetyl-CoA(4-) <=> 2 acetyl-CoA(4-) in the intracellular. Acetyl-CoA:acetyl-CoA C-acetyltransferase (EC 2.3.1.16, 2.3.1.9), encoded by FN0495. KEGG R00238.
- H2O + acetyl-CoA(4-) + oxaloacetate <=> H(+) + CoA + citrate in the intracellular. acetyl-CoA:oxaloacetate C-acetyltransferase (thioester-hydrolysing) (EC 2.3.3.1, 2.3.3.3, 4.1.3.7), encoded by FN1378 or FN1379 or FN1380. KEGG R00351.
- hydrogen peroxide + glyoxylate <=> glycolate + dioxygen in the intracellular. Glycolate:oxygen 2-oxidoreductase (EC 1.1.3.-, 1.1.3.15), encoded by FN1536. KEGG R00475.
- H(+) + NADPH + glyoxylate <=> glycolate + NADP(+) in the intracellular. glycolate:NADP+ oxidoreductase (EC 1.1.1.26, 1.1.1.79), encoded by FN1536. KEGG R00465.
- H(+) + NADH(2-) + glyoxylate <=> glycolate + NAD(+) in the intracellular. Glycolate:NAD+ oxidoreductase (EC 1.1.1.26, 1.1.1.29, 1.1.1.79), encoded by FN1536. KEGG R00717.
- AH2 + glyoxylate <=> glycolate + an oxidized electron acceptor in the intracellular. glycolate:acceptor 2-oxidoreductase (EC 1.1.99.14), encoded by FN1536. KEGG R00476.
- H2O + crotonoyl-CoA(4-) <=> (R)-3-hydroxybutanoyl-CoA(4-) in the intracellular. (3R)-3-Hydroxybutanoyl-CoA hydro-lyase (EC 1.1.1.36, 4.2.1.55), encoded by FN1020. KEGG R03027.
- H(+) + L-glutamine zwitterion + ADP + phosphate <=> NH4(+) + ATP + L-glutamate in the intracellular. L-Glutamate:ammonia ligase (ADP-forming) (EC 6.3.1.2), encoded by FN1397. KEGG R00253.